One subsystem of Gut microbiome atlas model msp_0529, a genome-scale metabolic model of [Eubacterium] sp. CAG:581 (metagenomic species pangenome msp_0529): 34 reactions.
The model file names no subsystems; reactions are grouped by the subsystem or pathway that their identifiers have in BiGG, VMH, KEGG or MetaCyc, so a group may be only a fragment of its pathway.

- ATP + Acetyl-CoA + H2CO3 <=> ADP + Phosphate + H+ + Malonyl-CoA in the cytosol. Acetyl-CoA:carbon-dioxide ligase (ADP-forming) (EC 6.4.1.2), no gene assigned.
- Malonyl-CoA + ACP <=> CoA + Malonyl-acyl-carrierprotein- in the cytosol. malonyl-ACP:[acyl-carrier-protein] transferase (EC 2.3.1.0, 2.3.1.39, 2.3.1.85, 2.3.1.86), no gene assigned.
- H+ + Octanoyl-ACP + Malonyl-acyl-carrierprotein- => CO2 + 3-oxodecanoyl-acp + ACP in the cytosol. Octanoyl-[acyl-carrier protein]:malonyl-[acyl-carrier-protein] (EC 2.3.1.41, 2.3.1.85, 2.3.1.86, 2.3.1.179, 2.3.1.180), no gene assigned.
- NADPH + H+ + 3-oxodecanoyl-acp => NADP + (R)-3-Hydroxydecanoyl-[acyl-carrier protein] in the cytosol. (3R)-3-Hydroxydecanoyl-[acyl-carrier-protein]:NADP+ oxidoreductase (EC 1.1.1.100, 2.3.1.85, 2.3.1.86), no gene assigned.
- (R)-3-Hydroxydecanoyl-[acyl-carrier protein] <=> H2O + (2E)-Decenoyl-[acp] in the cytosol. (3R)-3-Hydroxybutanoyl-[acyl-carrier-protein] hydro-lyase (EC 2.3.1.85, 2.3.1.86, 4.2.1.58, 4.2.1.60, 4.2.1.61), no gene assigned.
- NADH + H+ + (2E)-Decenoyl-[acp] => NAD + Decanoyl-ACP in the cytosol. Decanoyl-[acyl-carrier protein]:malonyl-CoA (EC 1.3.1.9, 2.3.1.86), no gene assigned.
- H+ + Decanoyl-ACP + Malonyl-acyl-carrierprotein- => CO2 + 3-oxododecanoyl-acp + ACP in the cytosol. Decanoyl-[acyl-carrier protein]:malonyl-[acyl-carrier-protein] (EC 2.3.1.41, 2.3.1.85, 2.3.1.86, 2.3.1.179, 2.3.1.180), no gene assigned.
- NADPH + H+ + 3-oxododecanoyl-acp => NADP + D-3-Hydroxydodecanoyl-[acp] in the cytosol. (3R)-3-Hydroxydodecanoyl-[acyl-carrier-protein]:NADP+ oxidoreductase (EC 1.1.1.100, 2.3.1.85, 2.3.1.86), no gene assigned.
- D-3-Hydroxydodecanoyl-[acp] <=> H2O + (2E)-Dodecenoyl-[acp] in the cytosol. (3R)-3-Hydroxybutanoyl-[acyl-carrier-protein] hydro-lyase (EC 2.3.1.85, 2.3.1.86, 4.2.1.58, 4.2.1.60, 4.2.1.61), no gene assigned.
- NADH + H+ + (2E)-Dodecenoyl-[acp] => NAD + Dodecanoyl-ACP in the cytosol. Dodecanoyl-[acyl-carrier protein]:malonyl-CoA (EC 1.3.1.9, 2.3.1.86), no gene assigned.
- H+ + Dodecanoyl-ACP + Malonyl-acyl-carrierprotein- => CO2 + 3-oxotetradecanoyl-acp + ACP in the cytosol. dodecanoyl-[acyl-carrier-protein]:malonyl-[acyl-carrier-protein] (EC 2.3.1.41, 2.3.1.85, 2.3.1.86, 2.3.1.179, 2.3.1.180), no gene assigned.
- NADPH + H+ + 3-oxotetradecanoyl-acp => NADP + HMA in the cytosol. (3R)-3-Hydroxytetradecanoyl-[acyl-carrier-protein]:NADP+ (EC 1.1.1.100, 2.3.1.85, 2.3.1.86), no gene assigned.
- HMA <=> H2O + (2E)-Tetradecenoyl-[acp] in the cytosol. (3R)-3-Hydroxypalmitoyl-[acyl-carrier-protein] hydro-lyase (EC 2.3.1.85, 2.3.1.86, 4.2.1.61), no gene assigned.
- NADH + H+ + (2E)-Tetradecenoyl-[acp] => NAD + Myristoyl-ACP in the cytosol. Tetradecanoyl-[acyl-carrier protein]:malonyl-CoA (EC 1.3.1.9, 2.3.1.86), no gene assigned.
- H+ + Myristoyl-ACP + Malonyl-acyl-carrierprotein- => CO2 + 3-oxohexadecanoyl-acp + ACP in the cytosol. Tetradecanoyl-[acyl-carrier protein]:malonyl-[acyl-carrier-protein] (EC 2.3.1.41, 2.3.1.85, 2.3.1.86, 2.3.1.179, 2.3.1.180), no gene assigned.
- NADPH + H+ + 3-oxohexadecanoyl-acp => NADP + R-3-hydroxypalmitoyl-acyl-carrierprotein- in the cytosol. (3R)-3-Hydroxypalmitoyl-[acyl-carrier-protein]:NADP+ oxidoreductase (EC 1.1.1.100, 2.3.1.85, 2.3.1.86), no gene assigned.
- R-3-hydroxypalmitoyl-acyl-carrierprotein- <=> H2O + (2E)-Hexadecenoyl-[acp] in the cytosol. (3R)-3-Hydroxypalmitoyl-[acyl-carrier-protein] hydro-lyase (EC 2.3.1.85, 2.3.1.86, 4.2.1.61), no gene assigned.
- NADH + H+ + (2E)-Hexadecenoyl-[acp] => NAD + hexadecanoyl-acp in the cytosol. Hexadecanoyl-[acyl-carrier protein]:malonyl-CoA (EC 1.3.1.9, 2.3.1.86), no gene assigned.
- H+ + Butyryl-ACP + Malonyl-acyl-carrierprotein- => CO2 + 3-Oxohexanoyl-[acp] + ACP in the cytosol. butyryl-[acyl-carrier protein]:malonyl-[acyl-carrier-protein] (EC 2.3.1.41, 2.3.1.85, 2.3.1.86, 2.3.1.179, 2.3.1.180), no gene assigned.
- NADPH + H+ + 3-Oxohexanoyl-[acp] => NADP + D-3-Hydroxyhexanoyl-[acp] in the cytosol. (3R)-3-Hydroxyhexanoyl-[acyl-carrier-protein]:NADP+ oxidoreductase (EC 1.1.1.100, 2.3.1.85, 2.3.1.86), no gene assigned.
- D-3-Hydroxyhexanoyl-[acp] <=> H2O + (2E)-Hexenoyl-[acp] in the cytosol. (3R)-3-Hydroxybutanoyl-[acyl-carrier-protein] hydro-lyase (EC 2.3.1.85, 2.3.1.86, 4.2.1.58), no gene assigned.
- NADH + H+ + (2E)-Hexenoyl-[acp] => NAD + Hexanoyl-ACP in the cytosol. Hexanoyl-[acyl-carrier protein]:malonyl-CoA (EC 1.3.1.9, 2.3.1.86), no gene assigned.
- H+ + Hexanoyl-ACP + Malonyl-acyl-carrierprotein- => CO2 + 3-oxooctanoyl-acp + ACP in the cytosol. hexanoyl-[acyl-carrier protein]:malonyl-[acyl-carrier-protein] (EC 2.3.1.41, 2.3.1.85, 2.3.1.86, 2.3.1.179, 2.3.1.180), no gene assigned.
- NADPH + H+ + 3-oxooctanoyl-acp => NADP + (R)-3-Hydroxyoctanoyl-[acyl-carrier protein] in the cytosol. (3R)-3-Hydroxyoctanoyl-[acyl-carrier-protein]:NADP+ oxidoreductase (EC 1.1.1.100, 2.3.1.85, 2.3.1.86), no gene assigned.
- (R)-3-Hydroxyoctanoyl-[acyl-carrier protein] <=> H2O + (2E)-Octenoyl-[acp] in the cytosol. (3R)-3-Hydroxybutanoyl-[acyl-carrier-protein] hydro-lyase (EC 2.3.1.85, 2.3.1.86, 4.2.1.58, 4.2.1.59, 4.2.1.61), no gene assigned.
- NADH + H+ + (2E)-Octenoyl-[acp] => NAD + Octanoyl-ACP in the cytosol. Octanoyl-[acyl-carrier protein]:malonyl-CoA (EC 1.3.1.9, 2.3.1.86), no gene assigned.
- H+ + Malonyl-acyl-carrierprotein- + Acetyl-ACP => CO2 + Acetoacetyl-ACP + ACP in the cytosol. Acyl-[acyl-carrier-protein]:malonyl-[acyl-carrier-protein] (EC 2.3.1.41, 2.3.1.85, 2.3.1.86, 2.3.1.179, 2.3.1.180), no gene assigned.
- NADP + (R)-3-Hydroxybutanoyl-[acyl-carrier protein] <=> NADPH + H+ + Acetoacetyl-ACP in the cytosol. (3R)-3-Hydroxybutanoyl-[acyl-carrier protein]:NADP+ oxidoreductase (EC 1.1.1.100, 2.3.1.85, 2.3.1.86), no gene assigned.
- ATP + CoA + H+ + Palmitate => PPi + AMP + Palmitoyl-CoA in the cytosol. Palmitate:CoA ligase (AMP-forming) (EC 6.2.1.3), no gene assigned.
- (R)-3-Hydroxybutanoyl-[acyl-carrier protein] <=> H2O + But-2-enoyl-[acyl-carrier protein] in the cytosol. (3R)-3-Hydroxybutanoyl-[acyl-carrier-protein] hydro-lyase (EC 4.2.1.58), no gene assigned.
- NADH + H+ + But-2-enoyl-[acyl-carrier protein] => NAD + Butyryl-ACP in the cytosol. Butyryl-[acyl-carrier protein]:malonyl-CoA (EC 1.3.1.9, 2.3.1.86), no gene assigned.
- NADPH + H+ + 3-Oxostearoyl-[acp] => NADP + 3-Hydroxystearoyl-[acp] in the cytosol. 3oxoacyl-acp reductase (c18:0) (EC 1.1.1.100), no gene assigned.
- H2O + (2E)-Octadecenoyl-[acp] => 3-Hydroxystearoyl-[acp] in the cytosol. 3hydroxyacyl-acp dehydratase (c18:0) (EC 4.2.1.-), no gene assigned.
- NADH + H+ + (2E)-Octadecenoyl-[acp] => NAD + Stearoyl-[acyl-carrier protein] in the cytosol. rxn07579 (EC 1.3.1.-), no gene assigned.

Subsystem: Fatty acid biosynthesis